A KEGG organism pathway
Organism: Novosphingobium resinovorum (Prokaryotes > Bacteria > Alphaproteobacteria > Novosphingobium) (part 8 of 10)
Genes are placed on KEGG's reference pathway by orthology. The organism may not use every step.

[Further reactions]
UDP-glucose <=> alpha,alpha'-Trehalose 6-phosphate. UDP-glucose + alpha-D-Glucose 6-phosphate <=> UDP + alpha,alpha'-Trehalose 6-phosphate (R02737, EC 2.4.1.15). Catalysed by trehalose 6-phosphate synthase: BES08_11810.
alpha,alpha'-Trehalose 6-phosphate <=> alpha,alpha-Trehalose. alpha,alpha'-Trehalose 6-phosphate + H2O <=> alpha,alpha-Trehalose + Orthophosphate (R02778, EC 3.1.3.12). Catalysed by trehalose 6-phosphate phosphatase: BES08_11800.
UDP-glucose <=> Cellulose. UDP-glucose + Cellulose <=> UDP + Cellulose (R02889, EC 2.4.1.12). Catalysed by cellulose synthase (UDP-forming): BES08_13005.
Cellobiose <=> D-Glucose. Cellobiose + H2O <=> 2 D-Glucose (R00306, EC 3.2.1.21). Catalysed by beta-glucosidase: BES08_00110, BES08_00120, BES08_16870, BES08_20275, BES08_20385, BES08_21170, BES08_21745, BES08_23460, BES08_25090, BES08_28950; beta-glucosidase: BES08_23690, BES08_28520.
Cellodextrin <=> Cellobiose. Cellodextrin + (n-2) H2O <=> (n-2) D-Glucose + Cellobiose (R02887, EC 3.2.1.21). Catalysed by beta-glucosidase: BES08_00110, BES08_00120, BES08_16870, BES08_20275, BES08_20385, BES08_21170, BES08_21745, BES08_23460, BES08_25090, BES08_28950; beta-glucosidase: BES08_23690, BES08_28520.
beta-D-Glucoside <=> D-Glucose. beta-D-Glucoside + H2O <=> D-Glucose + ROH (R03527, EC 3.2.1.21). Catalysed by beta-glucosidase: BES08_00110, BES08_00120, BES08_16870, BES08_20275, BES08_20385, BES08_21170, BES08_21745, BES08_23460, BES08_25090, BES08_28950; beta-glucosidase: BES08_23690, BES08_28520.
D-Glucuronolactone <=> D-Glucarate. D-Glucuronolactone + NAD+ + 2 H2O <=> D-Glucarate + NADH + H+ (R02957, EC 1.2.1.3). Catalysed by aldehyde dehydrogenase (NAD+): BES08_04910, BES08_06305, BES08_06425, BES08_10690, BES08_12420, BES08_18440, BES08_27320.
5-Dehydro-4-deoxy-D-glucarate <=> 2,5-Dioxopentanoate. 5-Dehydro-4-deoxy-D-glucarate <=> 2,5-Dioxopentanoate + H2O + CO2 (R02279, EC 4.2.1.41). Catalysed by 5-dehydro-4-deoxyglucarate dehydratase: BES08_15185.
O-Succinyl-L-homoserine <=> 2-Oxobutanoate. O-Succinyl-L-homoserine + H2O <=> 2-Oxobutanoate + Succinate + Ammonia (R00999, EC 2.5.1.48). Catalysed by cystathionine gamma-synthase: BES08_27565.
O-Succinyl-L-homoserine <=> L-Homocysteine. O-Succinyl-L-homoserine + Hydrogen sulfide <=> L-Homocysteine + Succinate (R01288, EC 2.5.1.48, 2.5.1.-). Catalysed by cystathionine gamma-synthase: BES08_27565; O-succinylhomoserine sulfhydrylase: BES08_08025.
Toluate <=> cis-1,2-Dihydroxy-4-methylcyclohexa-3,5-diene-1-carboxylate. Toluate + Oxygen + NADPH + H+ <=> cis-1,2-Dihydroxy-4-methylcyclohexa-3,5-diene-1-carboxylate + NADP+ (R05291, EC 1.14.12.-). Catalysed by benzoate/toluate 1,2-dioxygenase subunit alpha: benA, BES08_30344; benzoate/toluate 1,2-dioxygenase subunit beta: benB.
cis-1,2-Dihydroxy-4-methylcyclohexa-3,5-diene-1-carboxylate <=> 4-Methylcatechol. cis-1,2-Dihydroxy-4-methylcyclohexa-3,5-diene-1-carboxylate + NADP+ <=> 4-Methylcatechol + CO2 + NADPH + H+ (R05293, EC 1.3.1.67). Catalysed by dihydroxycyclohexadiene carboxylate dehydrogenase: benD.
Indole-3-acetaldehyde <=> Indole-3-acetate. Indole-3-acetaldehyde + NAD+ + H2O <=> Indole-3-acetate + NADH + H+ (R02678, EC 1.2.1.3). Catalysed by aldehyde dehydrogenase (NAD+): BES08_04910, BES08_06305, BES08_06425, BES08_10690, BES08_12420, BES08_18440, BES08_27320.
(Indol-3-yl)acetamide <=> Indole-3-acetate. (Indol-3-yl)acetamide + H2O <=> Indole-3-acetate + Ammonia (R03096, EC 3.5.1.4). Catalysed by amidase: BES08_08575, BES08_21200.
3-Indoleacetonitrile <=> Indole-3-acetate. 3-Indoleacetonitrile + 2 H2O <=> Indole-3-acetate + Ammonia (R03093, EC 3.5.5.1). Catalysed by nitrilase: BES08_24430.
4-Hydroxybenzoyl-CoA <=> 4-Hydroxybenzoate. 4-Hydroxybenzoyl-CoA + H2O <=> 4-Hydroxybenzoate + CoA (R01301, EC 3.1.2.23). Catalysed by 4-hydroxybenzoyl-CoA thioesterase: BES08_24460.
3-Oxoadipyl-CoA <=> 3-Oxoadipate. Succinyl-CoA + 3-Oxoadipate <=> Succinate + 3-Oxoadipyl-CoA (R02990, EC 2.8.3.6). Catalysed by 3-oxoadipate CoA-transferase, alpha subunit: BES08_24520; 3-oxoadipate CoA-transferase, beta subunit: BES08_24515.
3-Oxoadipate <=> 2-Maleylacetate. 3-Oxoadipate + NAD+ <=> 2-Maleylacetate + NADH + H+ (R02988, EC 1.3.1.32). Catalysed by maleylacetate reductase: scaC, BES08_30731.
3-Oxoadipate <=> 2-Maleylacetate. 3-Oxoadipate + NADP+ <=> 2-Maleylacetate + NADPH + H+ (R02989, EC 1.3.1.32). Catalysed by maleylacetate reductase: scaC, BES08_30731.
3,4-Dihydroxyphenylacetaldehyde <=> 3,4-Dihydroxyphenylacetate. 3,4-Dihydroxyphenylacetaldehyde + NAD+ + H2O <=> 3,4-Dihydroxyphenylacetate + NADH + H+ (R03300, EC 1.2.1.39). Catalysed by phenylacetaldehyde dehydrogenase: BES08_22450, BES08_22505, BES08_22975.
Formylanthranilate <=> Anthranilate. Formylanthranilate + H2O <=> Formate + Anthranilate (R00988, EC 3.5.1.9). Catalysed by arylformamidase: BES08_01360.
3-Hydroxyanthranilate <=> Cinnavalininate. 2 3-Hydroxyanthranilate + 4 Oxygen <=> Cinnavalininate + 2 Superoxide + 2 Hydrogen peroxide + 2 H+ (R02670, EC 1.11.1.6). Catalysed by catalase: BES08_16875, BES08_27855, BES08_28075.
Nicotinate D-ribonucleotide <=> Nicotinate. Nicotinate D-ribonucleotide + Diphosphate + ADP + Orthophosphate <=> Nicotinate + 5-Phospho-alpha-D-ribose 1-diphosphate + ATP + H2O + H+ (R01724, EC 6.3.4.21). Catalysed by nicotinate phosphoribosyltransferase: BES08_19890.
Nicotinate <=> Nicotinamide. Nicotinamide + H2O <=> Nicotinate + Ammonia (R01268, EC 3.5.1.19). Catalysed by nicotinamidase/pyrazinamidase: BES08_19880.
Nicotinate D-ribonucleotide <=> Deamino-NAD+. Deamino-NAD+ + H2O <=> AMP + Nicotinate D-ribonucleotide (R03004, EC 3.6.1.22, 3.6.1.9). Catalysed by NAD+ diphosphatase: BES08_15940; nucleoside triphosphate diphosphatase: BES08_04225.
Nicotinate D-ribonucleotide <=> Nicotinate D-ribonucleoside. Nicotinate D-ribonucleotide + H2O <=> Nicotinate D-ribonucleoside + Orthophosphate (R03346, EC 3.1.3.5). Catalysed by 5'-nucleotidase: BES08_16320; 5'/3'-nucleotidase: BES08_08670, BES08_23070.
NAD+ <=> NADP+. ATP + NAD+ <=> ADP + NADP+ (R00104, EC 2.7.1.23). Catalysed by NAD+ kinase: BES08_02540.
NAD+ <=> Nicotinamide. NAD+ + Histone N6-acetyl-L-lysine + H2O <=> Nicotinamide + Histone-L-lysine + O-Acetyl-ADP-ribose + H+ (R10633, EC 2.3.1.286). Catalysed by NAD-dependent protein deacetylase/lipoamidase: BES08_10170.
NAD+ <=> Nicotinamide. NAD+ + Protein N6-acetyl-L-lysine + H2O <=> Nicotinamide + Protein lysine + O-Acetyl-ADP-ribose + H+ (R10634, EC 2.3.1.286). Catalysed by NAD-dependent protein deacetylase/lipoamidase: BES08_10170.
NAD+ <=> NADP+. NADPH + NAD+ + H+ <=> NADP+ + NADH + H+ (R13176, EC 7.1.1.1). Catalysed by proton-translocating NAD(P)+ transhydrogenase subunit alpha: BES08_04465, BES08_04470; proton-translocating NAD(P)+ transhydrogenase subunit beta: BES08_04460.
dGDP <=> dGTP. dGTP + Pyruvate <=> dGDP + Phosphoenolpyruvate (R01858, EC 2.7.1.40). Catalysed by pyruvate kinase: BES08_10640.
dGDP <=> dGMP. ATP + dGMP <=> ADP + dGDP (R02090, EC 2.7.4.8). Catalysed by guanylate kinase: BES08_17100.
dCDP <=> dCMP. ATP + dCMP <=> ADP + dCDP (R01665, EC 2.7.4.25). Catalysed by CMP/dCMP kinase: BES08_01105.
4-Methyl-2-oxopentanoate <=> L-Leucine. L-Leucine + H2O + NAD+ <=> 4-Methyl-2-oxopentanoate + Ammonia + NADH + H+ (R01088, EC 1.4.1.9). Catalysed by leucine dehydrogenase: BES08_00560.
Links Enzyme N6-(lipoyl)lysine + 4-Methyl-2-oxopentanoate and [Dihydrolipoyllysine-residue (2-methylpropanoyl)transferase] S-(3-methylbutanoyl)dihydrolipoyllysine. 4-Methyl-2-oxopentanoate + Enzyme N6-(lipoyl)lysine <=> [Dihydrolipoyllysine-residue (2-methylpropanoyl)transferase] S-(3-methylbutanoyl)dihydrolipoyllysine + CO2 (R01702, EC 1.2.4.4). Catalysed by 2-oxoisovalerate dehydrogenase E1 component subunit alpha: BES08_02590; 2-oxoisovalerate dehydrogenase E1 component subunit beta: BES08_02595.
(Alginate)n <=> Oligouronide with 4-deoxy-alpha-L-erythro-hex-4-enopyranuronosyl group (R03706, EC 4.2.2.3). Catalysed by poly(beta-D-mannuronate) lyase: BES08_00045.
L-Alanine <=> D-Alanine (R00401, EC 5.1.1.1). Catalysed by alanine racemase: BES08_03940, BES08_19720.
(1R,6S)-1,6-Dihydroxycyclohexa-2,4-diene-1-carboxylate <=> Benzoate. Benzoate + NADPH + H+ + Oxygen <=> (1R,6S)-1,6-Dihydroxycyclohexa-2,4-diene-1-carboxylate + NADP+ (R05622, EC 1.14.12.10). Catalysed by benzoate/toluate 1,2-dioxygenase subunit alpha: benA, BES08_30344; benzoate/toluate 1,2-dioxygenase subunit beta: benB.
4-Guanidinobutanamide <=> 4-Guanidinobutanoate. 4-Guanidinobutanamide + H2O <=> 4-Guanidinobutanoate + Ammonia (R03180, EC 3.5.1.4). Catalysed by amidase: BES08_08575, BES08_21200.
L-Arginine <=> D-Arginine (R00567, EC 5.1.1.10). Catalysed by amino-acid racemase: BES08_25290.
Indole <=> L-Tryptophan. L-Serine + Indole <=> L-Tryptophan + H2O (R00674, EC 4.2.1.20). Catalysed by tryptophan synthase alpha chain: BES08_07570; tryptophan synthase beta chain: BES08_07560.
3-Dehydroshikimate <=> Shikimate. Shikimate + PQQ <=> 3-Dehydroshikimate + PQQH2 (R02415, EC 1.1.5.8). Catalysed by quinate dehydrogenase (quinone): BES08_19205.
Pyridoxal phosphate <=> Pyridoxamine phosphate. Pyridoxamine phosphate + H2O + Oxygen <=> Pyridoxal phosphate + Ammonia + Hydrogen peroxide (R00277, EC 1.4.3.5). Catalysed by pyridoxamine 5'-phosphate oxidase: BES08_13920.
D-Gluconic acid <=> D-Glucono-1,5-lactone. D-Glucono-1,5-lactone + H2O <=> D-Gluconic acid (R01519, EC 3.1.1.17). Catalysed by gluconolactonase: BES08_20505, BES08_27050.
D-Glucono-1,5-lactone <=> beta-D-Glucose. beta-D-Glucose + NAD+ <=> D-Glucono-1,5-lactone + NADH + H+ (R01520, EC 1.1.1.47). Catalysed by glucose 1-dehydrogenase: BES08_28340.
D-Glucono-1,5-lactone <=> beta-D-Glucose. beta-D-Glucose + NADP+ <=> D-Glucono-1,5-lactone + NADPH + H+ (R01521, EC 1.1.1.47). Catalysed by glucose 1-dehydrogenase: BES08_28340.
D-Glucono-1,5-lactone <=> D-Glucose. D-Glucose + Ubiquinone <=> D-Glucono-1,5-lactone + Ubiquinol (R06620, EC 1.1.5.2). Catalysed by quinoprotein glucose dehydrogenase: BES08_18260, BES08_20125, BES08_21100, BES08_24895.
2-Dehydro-3-deoxy-D-gluconate <=> (4S)-4,6-Dihydroxy-2,5-dioxohexanoate. 2-Dehydro-3-deoxy-D-gluconate + NAD+ <=> (4S)-4,6-Dihydroxy-2,5-dioxohexanoate + NADH + H+ (R01542, EC 1.1.1.127). Catalysed by 2-dehydro-3-deoxy-D-gluconate 5-dehydrogenase: BES08_15215.
O-Phospho-L-serine <=> L-Cysteine. O-Phospho-L-serine + Hydrogen sulfide <=> L-Cysteine + Orthophosphate (R07274, EC 2.5.1.47). Catalysed by cysteine synthase: BES08_03760, BES08_09805.
Thiamine <=> 5-(2-Hydroxyethyl)-4-methylthiazole + 4-Amino-5-hydroxymethyl-2-methylpyrimidine. Thiamine + H2O <=> 4-Amino-5-hydroxymethyl-2-methylpyrimidine + 5-(2-Hydroxyethyl)-4-methylthiazole + H+ (R02133, EC 3.5.99.2). Catalysed by thiaminase (transcriptional activator TenA): BES08_08695.
4-Amino-5-aminomethyl-2-methylpyrimidine <=> 4-Amino-5-hydroxymethyl-2-methylpyrimidine. 4-Amino-5-aminomethyl-2-methylpyrimidine + H2O <=> 4-Amino-5-hydroxymethyl-2-methylpyrimidine + Ammonia (R09993, EC 3.5.99.2). Catalysed by thiaminase (transcriptional activator TenA): BES08_08695.
Tryptamine <=> Indole-3-acetaldehyde. Tryptamine + H2O + Oxygen <=> Indole-3-acetaldehyde + Ammonia + Hydrogen peroxide (R02173, EC 1.4.3.4). Catalysed by monoamine oxidase: BES08_22095, BES08_22430.
Androstenedione <=> Androsta-1,4-diene-3,17-dione. Androstenedione + Acceptor <=> Androsta-1,4-diene-3,17-dione + Reduced acceptor (R09884, EC 1.3.99.4). Catalysed by 3-oxosteroid 1-dehydrogenase: BES08_05000, BES08_05070.
3-Hydroxy-9,10-secoandrosta-1,3,5(10)-triene-9,17-dione <=> 3,4-Dihydroxy-9,10-secoandrosta-1,3,5(10)-triene-9,17-dione. 3-Hydroxy-9,10-secoandrosta-1,3,5(10)-triene-9,17-dione + Reduced FMN + Oxygen <=> 3,4-Dihydroxy-9,10-secoandrosta-1,3,5(10)-triene-9,17-dione + FMN + H2O (R09819, EC 1.14.14.12). Catalysed by 3-hydroxy-9,10-secoandrosta-1,3,5(10)-triene-9,17-dione monooxygenase reductase component: BES08_01495, BES08_04080.
Thymine <=> Thymidine. Thymidine + Orthophosphate <=> Thymine + 2-Deoxy-D-ribose 1-phosphate (R01570, EC 2.4.2.4). Catalysed by thymidine phosphorylase: BES08_30090.
Thymidine <=> dTMP. ATP + Thymidine <=> ADP + dTMP (R01567, EC 2.7.1.21). Catalysed by thymidine kinase: BES08_17715.
dTTP <=> dTMP. dTTP + H2O <=> dTMP + Diphosphate (R11323, EC 3.6.1.9, 3.6.1.-). Catalysed by nucleoside triphosphate diphosphatase: BES08_04225; nucleoside triphosphate pyrophosphatase: BES08_04790, BES08_13615.
Thymidine <=> dTMP. dTMP + H2O <=> Thymidine + Orthophosphate (R01569, EC 3.1.3.5, 3.1.3.89). Catalysed by 5'-nucleotidase: BES08_16320; 5'/3'-nucleotidase: BES08_08670, BES08_23070; 5'-nucleotidase: BES08_07090.
Coenzyme F420 <=> Coenzyme F420-3. ATP + Coenzyme F420 + L-Glutamate <=> ADP + Coenzyme F420-3 + Orthophosphate (R09401, EC 6.3.2.32). Catalysed by gamma-F420-2:alpha-L-glutamate ligase: BES08_00495.
7,8-Diaminononanoate <=> 8-Amino-7-(carboxyamino)nonanoate. 7,8-Diaminononanoate + CO2 <=> 8-Amino-7-(carboxyamino)nonanoate (R12933, EC 6.3.3.3). Catalysed by dethiobiotin synthetase: BES08_16460, BES08_30675.
3-Hydroxypimeloyl-CoA <=> 3-Oxopimeloyl-CoA. 3-Hydroxypimeloyl-CoA + NAD+ <=> 3-Oxopimeloyl-CoA + NADH + H+ (R05305, EC 1.1.1.35). Catalysed by 3-hydroxyacyl-CoA dehydrogenase / enoyl-CoA hydratase / 3-hydroxybutyryl-CoA epimerase: BES08_18285, BES08_26655; 3-hydroxyacyl-CoA dehydrogenase: BES08_00550, BES08_25115, BES08_31065.
3-Oxopimeloyl-CoA <=> Glutaryl-CoA. 3-Oxopimeloyl-CoA + CoA <=> Glutaryl-CoA + Acetyl-CoA (R05586, EC 2.3.1.16). Catalysed by acetyl-CoA acyltransferase: BES08_00545, BES08_31070.
Biotin <=> Biotinyl-5'-AMP. ATP + Biotin <=> Diphosphate + Biotinyl-5'-AMP (R01074, EC 6.3.4.15). Catalysed by BirA family transcriptional regulator, biotin operon repressor / biotin---[acetyl-CoA-carboxylase] ligase: BES08_03145.
Biotinyl-5'-AMP <=> Holo-[carboxylase]. Biotinyl-5'-AMP + Apo-[carboxylase] <=> AMP + Holo-[carboxylase] (R05145, EC 6.3.4.15). Catalysed by BirA family transcriptional regulator, biotin operon repressor / biotin---[acetyl-CoA-carboxylase] ligase: BES08_03145.
Allantoate <=> (S)-Ureidoglycine. Allantoate + H2O <=> (S)-Ureidoglycine + Ammonia + CO2 (R02423, EC 3.5.3.9). Catalysed by allantoate deiminase: BES08_00630.
(S)-Ureidoglycolate <=> Urea. (S)-Ureidoglycolate <=> Glyoxylate + Urea (R00776, EC 4.3.2.3). Catalysed by ureidoglycolate lyase: BES08_22380.
Urea <=> Urea-1-carboxylate. ATP + Urea + HCO3- <=> ADP + Orthophosphate + Urea-1-carboxylate (R00774, EC 6.3.4.6). Catalysed by urea/guanidine carboxylase: BES08_19160.
Urea-1-carboxylate <=> CO2. Urea-1-carboxylate + H2O <=> 2 CO2 + 2 Ammonia (R00005, EC 3.5.1.54). Catalysed by allophanate hydrolase: BES08_19165.
HCO3- <=> CO2. HCO3- + H+ <=> CO2 + H2O (R10092, EC 4.2.1.1). Catalysed by carbonic anhydrase: BES08_04290, BES08_17475, BES08_27485.
(S)-Ureidoglycine <=> Glycine. (S)-Ureidoglycine + Glyoxylate <=> Glycine + Oxalureate (R10908, EC 2.6.1.112). Catalysed by (S)-ureidoglycine---glyoxylate transaminase: BES08_00635.
Maltose <=> D-Glucose. Maltose + H2O <=> 2 D-Glucose (R00028, EC 3.2.1.20). Catalysed by alpha-glucosidase: BES08_02850, BES08_02855.
Maltose <=> D-Glucose. Amylose + n D-Glucose <=> n Maltose (R05196, EC 2.4.1.25). Catalysed by 4-alpha-glucanotransferase: BES08_01945.
S-Adenosyl-L-homocysteine <=> S-Inosyl-L-homocysteine. S-Adenosyl-L-homocysteine + H2O <=> S-Inosyl-L-homocysteine + Ammonia (R00193, EC 3.5.4.28). Catalysed by 5-methylthioadenosine/S-adenosylhomocysteine deaminase: BES08_22580.
Tetrahydrobiopterin <=> 4a-Hydroxytetrahydrobiopterin. L-Phenylalanine + Tetrahydrobiopterin + Oxygen <=> L-Tyrosine + 4a-Hydroxytetrahydrobiopterin (R07211, EC 1.14.16.1). Catalysed by phenylalanine-4-hydroxylase: BES08_10050.
4a-Hydroxytetrahydrobiopterin <=> Dihydrobiopterin. 4a-Hydroxytetrahydrobiopterin <=> Dihydrobiopterin + H2O (R04734, EC 4.2.1.96). Catalysed by 4a-hydroxytetrahydrobiopterin dehydratase: BES08_09825.
Tetrahydrobiopterin <=> 7,8-Dihydrobiopterin. Tetrahydrobiopterin + NADP+ <=> 7,8-Dihydrobiopterin + NADPH + H+ (R11765, EC 1.5.1.3). Catalysed by dihydrofolate reductase: BES08_13440.
Naringenin <=> Naringenin 7-O-beta-D-glucoside. Naringenin 7-O-beta-D-glucoside + H2O <=> Naringenin + beta-D-Glucose (R13081, EC 3.2.1.21). Catalysed by beta-glucosidase: BES08_00110, BES08_00120, BES08_16870, BES08_20275, BES08_20385, BES08_21170, BES08_21745, BES08_23460, BES08_25090, BES08_28950; beta-glucosidase: BES08_23690, BES08_28520.
Tyramine <=> 4-Hydroxyphenylacetaldehyde. Tyramine + H2O + Oxygen <=> 4-Hydroxyphenylacetaldehyde + Ammonia + Hydrogen peroxide (R02382, EC 1.4.3.4). Catalysed by monoamine oxidase: BES08_22095, BES08_22430.
Ectoine <=> 5-Hydroxyectoine. Ectoine + 2-Oxoglutarate + Oxygen <=> 5-Hydroxyectoine + Succinate + CO2 (R08050, EC 1.14.11.55). Catalysed by ectoine hydroxylase: BES08_28565.
(S)-4-Hydroxymandelonitrile <=> Dhurrin. Dhurrin + H2O <=> (S)-4-Hydroxymandelonitrile + beta-D-Glucose (R10035, EC 3.2.1.21). Catalysed by beta-glucosidase: BES08_00110, BES08_00120, BES08_16870, BES08_20275, BES08_20385, BES08_21170, BES08_21745, BES08_23460, BES08_25090, BES08_28950; beta-glucosidase: BES08_23690, BES08_28520.
Reduced FMN <=> Dimethylbenzimidazole. Reduced FMN + Oxygen <=> Dimethylbenzimidazole + D-Erythrose 4-phosphate + H2O (R09083, EC 1.13.11.79). Catalysed by 5,6-dimethylbenzimidazole synthase: BES08_06830.
Formaldehyde <=> Formate. Formaldehyde + NAD+ + H2O <=> Formate + NADH + H+ (R00604, EC 1.2.1.46). Catalysed by glutathione-independent formaldehyde dehydrogenase: BES08_26300.
S-(Hydroxymethyl)glutathione <=> S-Formylglutathione. S-(Hydroxymethyl)glutathione + NAD+ <=> S-Formylglutathione + NADH + H+ (R06983, EC 1.1.1.284). Catalysed by S-(hydroxymethyl)glutathione dehydrogenase / alcohol dehydrogenase: BES08_21850, BES08_26315.
S-Formylglutathione <=> Formate. S-Formylglutathione + H2O <=> Formate + Glutathione (R00527, EC 3.1.2.12). Catalysed by S-formylglutathione hydrolase: BES08_21840.
Molybdoenzyme molybdenum cofactor <=> Guanylyl molybdenum cofactor. Molybdoenzyme molybdenum cofactor + GTP <=> Guanylyl molybdenum cofactor + Diphosphate (R11581, EC 2.7.7.77). Catalysed by molybdenum cofactor guanylyltransferase: BES08_10370.
Molybdoenzyme molybdenum cofactor <=> Cytidylyl molybdenum cofactor. Molybdoenzyme molybdenum cofactor + CTP <=> Cytidylyl molybdenum cofactor + Diphosphate (R11582, EC 2.7.7.76). Catalysed by molybdenum cofactor cytidylyltransferase: BES08_10265.
Ureidoacrylate <=> Aminoacrylate. Ureidoacrylate + H2O <=> Aminoacrylate + Carbamate (R09980, EC 3.5.1.110). Catalysed by ureidoacrylate peracid hydrolase: BES08_16590.
Dopamine <=> 3,4-Dihydroxyphenylacetaldehyde. Dopamine + H2O + Oxygen <=> 3,4-Dihydroxyphenylacetaldehyde + Ammonia + Hydrogen peroxide (R04300, EC 1.4.3.4). Catalysed by monoamine oxidase: BES08_22095, BES08_22430.
3-Methoxytyramine <=> 3-Methoxy-4-hydroxyphenylacetaldehyde. 3-Methoxytyramine + H2O + Oxygen <=> 3-Methoxy-4-hydroxyphenylacetaldehyde + Hydrogen peroxide + Ammonia (R04890, EC 1.4.3.4). Catalysed by monoamine oxidase: BES08_22095, BES08_22430.
Propanoate <=> Propanoyl-CoA. ATP + Propanoate + CoA <=> AMP + Diphosphate + Propanoyl-CoA (R00925, EC 6.2.1.1). Catalysed by acetyl-CoA synthetase: BES08_04005, BES08_12070.
Propanoate <=> Propanoyl phosphate. ATP + Propanoate <=> ADP + Propanoyl phosphate (R01353, EC 2.7.2.1). Catalysed by acetate kinase: BES08_27185, BES08_30915.
D-Galactosamine 6-phosphate <=> D-Tagatose 6-phosphate. D-Galactosamine 6-phosphate + H2O <=> D-Tagatose 6-phosphate + Ammonia (R08365, EC 3.5.99.-). Catalysed by D-galactosamine 6-phosphate deaminase/isomerase: BES08_20075.
D-Tagatose 1,6-bisphosphate <=> D-Glyceraldehyde 3-phosphate. D-Tagatose 1,6-bisphosphate <=> Glycerone phosphate + D-Glyceraldehyde 3-phosphate (R01069, EC 4.1.2.40). Catalysed by D-tagatose-1,6-bisphosphate aldolase subunit GatZ/KbaZ: BES08_20080.
myo-Inositol 4-phosphate <=> myo-Inositol. myo-Inositol 4-phosphate + H2O <=> myo-Inositol + Orthophosphate (R01186, EC 3.1.3.25). Catalysed by myo-inositol-1(or 4)-monophosphatase: BES08_05430, BES08_13400.
Agmatine <=> N-Carbamoylputrescine. Agmatine + H2O <=> N-Carbamoylputrescine + Ammonia (R01416, EC 3.5.3.12). Catalysed by agmatine deiminase: BES08_12820.
N-Carbamoylputrescine <=> Putrescine. N-Carbamoylputrescine + H2O <=> Putrescine + CO2 + Ammonia (R01152, EC 3.5.1.53). Catalysed by N-carbamoylputrescine amidase: BES08_07620.
4-Aminobutyraldehyde <=> 4-Aminobutanoate. 4-Aminobutyraldehyde + NADP+ + H2O <=> 4-Aminobutanoate + NADPH + H+ (R01986, EC 1.2.1.3). Catalysed by aldehyde dehydrogenase (NAD+): BES08_04910, BES08_06305, BES08_06425, BES08_10690, BES08_12420, BES08_18440, BES08_27320.
4-Aminobutyraldehyde <=> 4-Aminobutanoate. 4-Aminobutyraldehyde + NAD+ + H2O <=> 4-Aminobutanoate + NADH + H+ (R02549, EC 1.2.1.3). Catalysed by aldehyde dehydrogenase (NAD+): BES08_04910, BES08_06305, BES08_06425, BES08_10690, BES08_12420, BES08_18440, BES08_27320.
Carboxyspermidine <=> Spermidine. Carboxyspermidine <=> Spermidine + CO2 (R09081, EC 4.1.1.96). Catalysed by carboxynorspermidine decarboxylase: BES08_02055.
Agmatine <=> N1-[(S)-3-amino-3-carboxypropyl]agmatine. N1-[(S)-3-amino-3-carboxypropyl]agmatine + NADP+ + H2O <=> Agmatine + L-Aspartate 4-semialdehyde + NADPH + H+ (R13291, EC 1.5.1.55). Catalysed by carboxyaminopropylagmatine dehydrogenase: BES08_02040.
5-Hydroxy-N-formylkynurenine <=> 5-Hydroxykynurenine. 5-Hydroxy-N-formylkynurenine + H2O <=> 5-Hydroxykynurenine + Formate (R04911, EC 3.5.1.9). Catalysed by arylformamidase: BES08_01360.
L-Noradrenaline <=> 3,4-Dihydroxymandelaldehyde. L-Noradrenaline + H2O + Oxygen <=> 3,4-Dihydroxymandelaldehyde + Ammonia + Hydrogen peroxide (R02532, EC 1.4.3.4). Catalysed by monoamine oxidase: BES08_22095, BES08_22430.
3,4-Dihydroxymandelaldehyde <=> L-Adrenaline. L-Adrenaline + H2O + Oxygen <=> 3,4-Dihydroxymandelaldehyde + Methylamine + Hydrogen peroxide (R02919, EC 1.4.3.4). Catalysed by monoamine oxidase: BES08_22095, BES08_22430.
L-Metanephrine <=> 3-Methoxy-4-hydroxyphenylglycolaldehyde. L-Metanephrine + H2O + Oxygen <=> 3-Methoxy-4-hydroxyphenylglycolaldehyde + Hydrogen peroxide + Methylamine (R04894, EC 1.4.3.4). Catalysed by monoamine oxidase: BES08_22095, BES08_22430.
3,4-Dihydroxymandelaldehyde <=> 3,4-Dihydroxyphenylethyleneglycol. 3,4-Dihydroxyphenylethyleneglycol + NAD+ <=> 3,4-Dihydroxymandelaldehyde + NADH + H+ (R04880, EC 1.1.1.1). Catalysed by S-(hydroxymethyl)glutathione dehydrogenase / alcohol dehydrogenase: BES08_21850, BES08_26315; alcohol dehydrogenase, propanol-preferring: BES08_30225.
L-Normetanephrine <=> 3-Methoxy-4-hydroxyphenylglycolaldehyde. L-Normetanephrine + H2O + Oxygen <=> 3-Methoxy-4-hydroxyphenylglycolaldehyde + Ammonia + Hydrogen peroxide (R04893, EC 1.4.3.4). Catalysed by monoamine oxidase: BES08_22095, BES08_22430.
N-Methylhydantoin <=> N-Carbamoylsarcosine. ATP + N-Methylhydantoin + 2 H2O <=> ADP + Orthophosphate + N-Carbamoylsarcosine (R03187, EC 3.5.2.14). Catalysed by N-methylhydantoinase A: BES08_22295; N-methylhydantoinase B: BES08_22300.
L-Glutamate 5-semialdehyde <=> L-Glutamate. L-Glutamate 5-semialdehyde + NAD+ + H2O <=> L-Glutamate + NADH + H+ (R00245, EC 1.2.1.88). Catalysed by RHH-type transcriptional regulator, proline utilization regulon repressor / proline dehydrogenase / delta 1-pyrroline-5-carboxylate dehydrogenase: putA.
3'-Phosphoadenylyl sulfate <=> Adenylyl sulfate. 3'-Phosphoadenylyl sulfate + H2O <=> Adenylyl sulfate + Orthophosphate (R00508, EC 3.1.3.7). Catalysed by 3'(2'), 5'-bisphosphate nucleotidase: BES08_04940.
Parapyruvate <=> Pyruvate. Parapyruvate <=> 2 Pyruvate (R00008, EC 4.1.3.17). Catalysed by 4-hydroxy-4-methyl-2-oxoglutarate aldolase: BES08_20515, BES08_28960.
D-Galactose <=> D-Galactono-1,4-lactone. D-Galactose + NAD+ <=> D-Galactono-1,4-lactone + NADH + H+ (R01094, EC 1.1.1.48). Catalysed by D-galactose 1-dehydrogenase: BES08_06875, BES08_21445.
D-Galactose <=> D-Galactono-1,4-lactone. D-Galactose + NADP+ <=> D-Galactono-1,4-lactone + NADPH + H+ (R01097, EC 1.1.1.48). Catalysed by D-galactose 1-dehydrogenase: BES08_06875, BES08_21445.
Arabinan <=> L-Arabinose. Arabinan + H2O <=> Arabinan + L-Arabinose (R01762, EC 3.2.1.55). Catalysed by alpha-L-arabinofuranosidase: BES08_06870.
sn-Glycerol 3-phosphate <=> Glycerone phosphate. sn-Glycerol 3-phosphate + NAD+ <=> Glycerone phosphate + NADH + H+ (R00842, EC 1.1.1.94). Catalysed by glycerol-3-phosphate dehydrogenase (NAD(P)+): BES08_16550.
sn-Glycerol 3-phosphate <=> Glycerone phosphate. sn-Glycerol 3-phosphate + NADP+ <=> Glycerone phosphate + NADPH + H+ (R00844, EC 1.1.1.94). Catalysed by glycerol-3-phosphate dehydrogenase (NAD(P)+): BES08_16550.
sn-Glycerol 3-phosphate <=> Glycerol. ATP + Glycerol <=> ADP + sn-Glycerol 3-phosphate (R00847, EC 2.7.1.30). Catalysed by glycerol kinase: BES08_16815.
sn-Glycerol 3-phosphate <=> Glycerone phosphate. sn-Glycerol 3-phosphate + FAD <=> Glycerone phosphate + FADH2 (R00848, EC 1.1.5.3). Catalysed by glycerol-3-phosphate dehydrogenase: BES08_16810.
sn-Glycerol 3-phosphate <=> 1-Acyl-sn-glycerol 3-phosphate. Acyl phosphate + sn-Glycerol 3-phosphate <=> 1-Acyl-sn-glycerol 3-phosphate + Orthophosphate (R12241, EC 2.3.1.275). Catalysed by acyl phosphate:glycerol-3-phosphate acyltransferase: BES08_02090.
1-Organyl-2-lyso-sn-glycero-3-phosphocholine <=> 1-Radyl-2-acyl-sn-glycero-3-phosphocholine. 1-Radyl-2-acyl-sn-glycero-3-phosphocholine + H2O <=> 1-Organyl-2-lyso-sn-glycero-3-phosphocholine + Carboxylate (R07387, EC 3.1.1.4). Catalysed by phospholipase A1/A2: BES08_27175, BES08_30925, BES08_31270.
1,2-Diacyl-sn-glycerol <=> Phosphatidate. ATP + 1,2-Diacyl-sn-glycerol <=> ADP + Phosphatidate (R02240, EC 2.7.1.107). Catalysed by diacylglycerol kinase (ATP): BES08_09140; diacylglycerol kinase (ATP): BES08_14870.
N-Acetyl-D-glucosamine 6-phosphate <=> D-Glucosamine 6-phosphate. N-Acetyl-D-glucosamine 6-phosphate + H2O <=> D-Glucosamine 6-phosphate + Acetate (R02059, EC 3.5.1.25). Catalysed by N-acetylglucosamine-6-phosphate deacetylase: BES08_24550.
Phytic acid <=> D-myo-Inositol 1,2,4,5,6-pentakisphosphate. Phytic acid + H2O <=> D-myo-Inositol 1,2,4,5,6-pentakisphosphate + Orthophosphate (R03371, EC 3.1.3.8). Catalysed by 3-phytase: BES08_13470.
Phytic acid <=> Inositol 1,2,3,5,6-pentakisphosphate. Phytic acid + H2O <=> Inositol 1,2,3,5,6-pentakisphosphate + Orthophosphate (R03372, EC 3.1.3.26). Catalysed by 4-phytase / acid phosphatase: BES08_21135, BES08_24235.
5-Dehydro-4-deoxy-D-glucuronate <=> (4S)-4,6-Dihydroxy-2,5-dioxohexanoate (R04383, EC 5.3.1.17). Catalysed by 4-deoxy-L-threo-5-hexosulose-uronate ketol-isomerase: BES08_15210.
Phosphatidylglycerophosphate <=> Phosphatidylglycerol. Phosphatidylglycerophosphate + H2O <=> Phosphatidylglycerol + Orthophosphate (R02029, EC 3.1.3.27). Catalysed by phosphatidylglycerophosphatase A: BES08_30765.
CDP-diacylglycerol + Phosphatidylglycerol <=> Cardiolipin. Phosphatidylglycerol + CDP-diacylglycerol <=> Cardiolipin + CMP (R02030, EC 2.7.8.41). Catalysed by cardiolipin synthase (CMP-forming): BES08_07415.
D-Glucose 6-phosphate <=> D-Glucose. ATP + D-Glucose <=> ADP + D-Glucose 6-phosphate (R00299, EC 2.7.1.2). Catalysed by glucokinase: BES08_09985.
D-Glucose 6-phosphate <=> D-Fructose 6-phosphate (R00771, EC 5.3.1.9). Catalysed by glucose-6-phosphate isomerase: BES08_02135.
Glutathione <=> Cys-Gly. Glutathione + H2O <=> Cys-Gly + L-Glutamate (R00494, EC 3.4.19.13). Catalysed by gamma-glutamyltranspeptidase / glutathione hydrolase: BES08_13280.
Cys-Gly <=> Glycine + L-Cysteine. Cys-Gly + H2O <=> L-Cysteine + Glycine (R00899, EC 3.4.11.1, 3.4.11.2). Catalysed by leucyl aminopeptidase: BES08_05535, BES08_16425; aminopeptidase N: BES08_14920.
Glutathione <=> (5-L-Glutamyl)-L-amino acid. Glutathione + L-Amino acid <=> Cys-Gly + (5-L-Glutamyl)-L-amino acid (R01262, EC 2.3.2.2). Catalysed by gamma-glutamyltranspeptidase / glutathione hydrolase: BES08_13280.
Glutathione <=> R-S-Glutathione. RX + Glutathione <=> Halide + R-S-Glutathione (R03522, EC 2.5.1.18). Catalysed by glutathione S-transferase: BES08_01825, BES08_02345, BES08_04685, BES08_04700, BES08_04710, BES08_06140, BES08_06690, BES08_10320, BES08_12650, BES08_16315, BES08_17300, BES08_17925, BES08_24590, BES08_27860, BES08_27875, BES08_27940.
R-S-Glutathione <=> R-S-Cysteinylglycine. R-S-Glutathione + H2O <=> R-S-Cysteinylglycine + L-Glutamate (R03916, EC 2.3.2.2). Catalysed by gamma-glutamyltranspeptidase / glutathione hydrolase: BES08_13280.
R-S-Cysteinylglycine <=> S-Substituted L-cysteine. R-S-Cysteinylglycine + H2O <=> S-Substituted L-cysteine + Glycine (R04951, EC 3.4.11.1, 3.4.11.2). Catalysed by leucyl aminopeptidase: BES08_05535, BES08_16425; aminopeptidase N: BES08_14920.
Glutathione disulfide <=> Glutathione. 2 Glutathione + NADP+ <=> Glutathione disulfide + NADPH + H+ (R00115, EC 1.8.1.7). Catalysed by glutathione reductase (NADPH): BES08_02145.
Glutathione disulfide <=> Glutathione. Hydrogen peroxide + 2 Glutathione <=> Glutathione disulfide + 2 H2O (R00274, EC 1.11.1.9). Catalysed by glutathione peroxidase: BES08_12640.
Glutathione disulfide <=> Glutathione. 2 Glutathione + ROOH <=> Glutathione disulfide + H2O + ROH (R12578, EC 1.11.1.27). Catalysed by glutaredoxin/glutathione-dependent peroxiredoxin: BES08_02285.
(R)-2,3-Dihydroxypropane-1-sulfonate <=> (2R)-3-Sulfolactate. (R)-2,3-Dihydroxypropane-1-sulfonate + 2 NAD+ + H2O <=> (2R)-3-Sulfolactate + 2 NADH + 2 H+ (R09545, EC 1.1.1.308). Catalysed by sulfopropanediol 3-dehydrogenase: BES08_18880, BES08_18910.
Nitroalkane <=> Nitrite. Ethylnitronate + Oxygen + Reduced FMN <=> Acetaldehyde + Nitrite + FMN + H2O (R00025, EC 1.13.12.16). Catalysed by nitronate monooxygenase: BES08_05330, BES08_10000, BES08_18370, BES08_31055.
(R)-Malate <=> Pyruvate. (R)-Malate + NAD+ <=> Pyruvate + CO2 + NADH + H+ (R00215, EC 1.1.1.83). Catalysed by tartrate dehydrogenase/decarboxylase / D-malate dehydrogenase: BES08_06440.

This pathway is Metabolic pathways - Novosphingobium resinovorum.
KEGG pathway nre01100
